One subsystem of AGORA2 Escherichia coli KTE170, a genome-scale metabolic model of Escherichia coli KTE170, version 2.01: 13 reactions and 20 genes.

- L-alanine ⇌ D-alanine in the cytosol. Alanine Racemase (EC 5.1.1.1), encoded by 1182737.3.168.peg or 1182737.3.1940.peg. Rhea 20252; KEGG R00401; MetaNetX MNXR95693.
- 2 D-alanine + ATP → ADP + D-Alanyl-D-alanine + H+ + phosphate in the cytosol. D-alanine--D-alanine ligase (EC 6.3.2.4), no gene assigned. MetaNetX MNXR614.
- D-alanine + FAD + H2O → FADH2 + Ammonium + Pyruvate in the cytosol. D-Amino acid dehydrogenase (EC 1.4.99.1), encoded by WP_001266908.1 or A31O_RS15690. MetaNetX MNXR82105.
- N-acetyl-L-aspartate(2-) + H2O → Acetate + L-aspartate in the cytosol. N-Acetyl-L-Aspartate Amidohydrolase (EC 3.5.1.15), encoded by A31O_RS12645. MetaNetX MNXR101806.
- L-aspartate + ATP + L-citrulline → AMP + N(omega)-(L-Arginino)succinate + H+ + Diphosphate in the cytosol. Argininosuccinate Synthase (EC 6.3.4.5), encoded by 1182737.3.4231_23.peg. Rhea 10935; KEGG R01954; MetaNetX MNXR95949.
- N(omega)-(L-Arginino)succinate ⇌ L-arginine + Fumarate in the cytosol. Argininosuccinate Lyase (EC 4.3.2.1), encoded by 1182737.3.1834_25.peg or 1182737.3.5071_26.peg. Rhea 24023; KEGG R01086; MetaNetX MNXR95948.
- L-aspartate + ATP + L-glutamine + H2O → AMP + L-asparagine + L-glutamate + H+ + Diphosphate in the cytosol. Asparagine Synthase (Glutamine-Hydrolysing) (EC 6.3.5.4), encoded by 1182737.3.1363_11.peg. Rhea 12231; KEGG R00578; MetaNetX MNXR96059.
- L-aspartate + ATP + Ammonium ⇌ ADP + L-asparagine + H+ + phosphate in the cytosol. L Aspartate ammonia ligase ADP forming, encoded by A31O_RS05770. MetaNetX MNXR93660.
- L-asparagine + H2O → L-aspartate + Ammonium in the cytosol. L-Asparagine Amidohydrolase / Cyanoamino Acid Metabolism / Nitrogen Metabolism Ec:3.5.1.1 Ec:3.5.1.38, encoded by 1182737.3.2578_16.peg or 1182737.3.3951_15.peg. MetaNetX MNXR81754.
- L-aspartate + ATP + Ammonium → AMP + L-asparagine + H+ + Diphosphate in the cytosol. asparagine synthetase (EC 6.3.1.1), encoded by 1182737.3.4853.peg. MetaNetX MNXR81756.
- L-aspartate → Fumarate + Ammonium in the cytosol. L-aspartase (EC 4.3.1.1), encoded by WP_000069437.1 or A31O_RS23520. Rhea 16604; KEGG R00490; MetaNetX MNXR96099.
- 2-Oxoglutarate + L-aspartate ⇌ L-glutamate + Oxaloacetate in the cytosol. Aspartate Transaminase (EC 2.6.1.1), encoded by 1182737.3.1634.peg or 1182737.3.2203.peg or 1182737.3.3628.peg. Rhea 21827; KEGG R00355; MetaNetX MNXR96079.
- threo-3-Hydroxy-L-aspartate ⇌ Ammonium + Oxaloacetate in the cytosol. threo-3-hydroxy-L-aspartate ammonia-lyase, encoded by A31O_RS18095 or WP_000695027.1.

Subsystem: Alanine and aspartate metabolism